One subsystem of SRR9205826.asm1 (Gibbons-Lab/2021_microbiome_course_data), a genome-scale metabolic model of an organism or community that the file does not name: 5 reactions and 3 genes.
The model file names no subsystems; reactions are grouped by the subsystem or pathway that their identifiers have in BiGG, VMH, KEGG or MetaCyc, so a group may be only a fragment of its pathway.

1. Nicotinate-mononucleotide adenylyltransferase, EC 6.3.5.1
   ATP + Deamino-NAD+ + L-Glutamine + H2O → AMP + L-Glutamate + H+ + NAD+ + Diphosphate  (cytosol)
   Genes: k141_10_33

2. Nicotinamide ribonucleotide phosphohydrolase, EC 3.1.3.-, 3.1.3.5
   H2O + NMN → Phosphate + N Ribosylnicotinamide  (cytosol)
   Genes: k141_23_189

3. Purine nucleoside phosphorylase, EC 2.4.2.1
   Phosphate + N Ribosylnicotinamide ⇌ H+ + Nicotinamide + Alpha-D-Ribose 1-phosphate  (cytosol)
   Genes: k141_78_74

4. Nucleotide phosphatase, EC 2.4.2.1
   H+ + Nicotinate + Alpha-D-Ribose 1-phosphate → Nicotinate D-ribonucleoside + Phosphate  (cytosol)
   Genes: k141_78_74

5. 5'-nucleotidase, EC 3.1.3.-, 3.1.3.5
   H2O + Nicotinate D-ribonucleotide → Nicotinate D-ribonucleoside + Phosphate  (cytosol)
   Genes: k141_23_189

Genes: k141_10_33, k141_23_189, k141_78_74

Subsystem: NAD Metabolism